Enterobacter-Hormaechei (paromita98/RECONSTRUCTION-OF-GENOME-SCALE-METABOLIC-MODEL): starch degradation I
Organism: Enterobacter hormaechei
13 reactions and 5 genes.

1. sucrose glucohydrolase, EC 3.2.1.20
   H2O + Sucrose → D-Glucose + D-Fructose  (cytosol)
   Genes: NZ_CP035385_1_2401701_2400298 or NZ_CP035385_1_987875_989683

2. Maltodextrin glucosidase (maltotriose), EC 3.2.1.20
   H2O + Amylotriose → D-Glucose + Maltose  (cytosol)
   Genes: NZ_CP035385_1_987875_989683

3. maltose glucohydrolase, EC 3.2.1.20
   H2O + Maltose → 2 D-Glucose  (cytosol)
   Genes: NZ_CP035385_1_987875_989683

4. Maltodextrin glucosidase (dextrin), EC 3.2.1.20
   5 H2O + Dextrin → 6 D-Glucose  (cytosol)
   Genes: NZ_CP035385_1_987875_989683

5. maltose glucohydrolase, EC 3.2.1.20
   H2O + alpha-Maltose → 2 ALPHA-D-GLUCOSE  (cytosol)
   Genes: NZ_CP035385_1_987875_989683

6. maltose glucohydrolase, EC 3.2.1.20
   H2O + beta-Maltose → 2 ALPHA-D-GLUCOSE  (cytosol)
   Genes: NZ_CP035385_1_987875_989683

7. sucrose glucohydrolase, EC 3.2.1.20
   H2O + Sucrose → beta-D-Glucose + D-Fructose  (cytosol)
   Genes: NZ_CP035385_1_987875_989683

8. sucrose glucohydrolase, EC 3.2.1.20
   H2O + Sucrose → D-Fructose + ALPHA-D-GLUCOSE  (cytosol)
   Genes: NZ_CP035385_1_987875_989683

9. maltodextrin glucosidase, EC 3.2.1.20
   3 H2O + Maltodextrin → 4 D-Glucose  (cytosol)
   Genes: NZ_CP035385_1_987875_989683

10. alpha or beta glcosidase (acting on maltotridecaose), EC 3.2.1.1
   Maltotridecaose-e0 + 6 H2O → D-Glucose + 6 Maltose  (extracellular space)
   Genes: NZ_CP035385_1_2926613_2928076 or NZ_CP035385_1_3807410_3809005 or NZ_CP035385_1_504713_503178

11. alpha or beta glcosidase (acting on maltooctaose), EC 3.2.1.1
   3 H2O + Maltooctaose-e0 → 4 Maltose  (extracellular space)
   Genes: NZ_CP035385_1_2926613_2928076 or NZ_CP035385_1_3807410_3809005 or NZ_CP035385_1_504713_503178

12. alpha or beta glcosidase (acting on maltohexose), EC 3.2.1.1
   2 H2O + Maltohexaose-e0 → 3 Maltose  (extracellular space)
   Genes: NZ_CP035385_1_2926613_2928076 or NZ_CP035385_1_3807410_3809005 or NZ_CP035385_1_504713_503178

13. alpha or beta glcosidase (acting on maltoundecaose), EC 3.2.1.1
   5 H2O + Maltoundecaose-e0 → D-Glucose + 5 Maltose  (extracellular space)
   Genes: NZ_CP035385_1_2926613_2928076 or NZ_CP035385_1_3807410_3809005 or NZ_CP035385_1_504713_503178